One subsystem of KBase model GCF_000016065.1, a genome-scale metabolic model of Shewanella loihica PV-4: 12 reactions and 15 genes.
The model file names no subsystems; reactions are grouped by the subsystem or pathway that their identifiers have in BiGG, VMH, KEGG or MetaCyc, so a group may be only a fragment of its pathway.

reaction | equation | compartment | EC | gene rule | PMID
phosphate:oxaloacetate carboxy-lyase (adding phosphate;phosphoenolpyruvate-forming) | Phosphate + Oxaloacetate + H+ ⇌ H2O + CO2 + Phosphoenolpyruvate | cytosol | 4.1.1.31 | SHEW_RS01050 | -
oxaloacetate carboxy-lyase (pyruvate-forming) | Oxaloacetate + H+ → CO2 + Pyruvate | cytosol | 1.1.1.38, 1.1.1.40, 4.1.1.112 | SHEW_RS06285 or SHEW_RS06290 or SHEW_RS06295 | -
(R)-Lactate:ferricytochrome-c 2-oxidoreductase | 2 Cytochrome c3+ + D-Lactate ⇌ Pyruvate + 2 H+ + 2 Cytochrome c2+ | cytosol | 1.1.2.4 | SHEW_RS04065 | -
ATP:pyruvate,water phosphotransferase | H2O + ATP + Pyruvate → Phosphate + AMP + Phosphoenolpyruvate + 3 H+ | cytosol | 2.7.9.2 | SHEW_RS08050 | -
(R)-Lactate:NAD+ oxidoreductase | NAD + D-Lactate ⇌ NADH + Pyruvate + H+ | cytosol | 1.1.1.28 | SHEW_RS04065 | -
Acetyl-CoA:formate C-acetyltransferase | Acetyl-CoA + Formate ⇌ CoA + Pyruvate | cytosol | 2.3.1.54 | SHEW_RS12380 or SHEW_RS12385 | -
Acetyl phosphate phosphohydrolase | H2O + Acetylphosphate → Phosphate + Acetate + H+ | cytosol | 3.6.1.7 | SHEW_RS08440 | -
(R)-S-Lactoylglutathione hydrolase | H2O + (R)-S-Lactoylglutathione → GSH + H+ + D-Lactate | cytosol | 3.1.2.6 | SHEW_RS10980 | -
(R)-S-Lactoylglutathione methylglyoxal-lyase (isomerizing) | (R)-S-Lactoylglutathione ⇌ GSH + 2-Oxopropanal | cytosol | 4.4.1.5 | SHEW_RS16625 and SHEW_RS10765 | -
acetyl-CoA:glyoxylate C-acetyltransferase (thioester-hydrolysing, carboxymethyl-forming) | H2O + Acetyl-CoA + Glyoxalate → CoA + H+ + L-Malate | cytosol | 2.3.3.9, 4.1.3.2 | SHEW_RS06555 | -
(S)-malate:NAD+ oxidoreductase (decarboxylating) | NAD + L-Malate → NADH + CO2 + Pyruvate | cytosol | 1.1.1.38, 1.1.1.39 | SHEW_RS15340 | -
(S)-Malate:NADP+ oxidoreductase(oxaloacetate-decarboxylating) | NADP + L-Malate → NADPH + CO2 + Pyruvate | cytosol | 1.1.1.40 | SHEW_RS01980 | -

Subsystem: Pyruvate metabolism